Amino sugar and nucleotide sugar metabolism in Faecalicatena contorta
Subsystem of 39482.0 (lanl/friendlyNets), a genome-scale metabolic model of Faecalicatena contorta. It holds 13 reactions and 13 genes.
The model file names no subsystems; reactions are grouped by the subsystem or pathway that their identifiers have in BiGG, VMH, KEGG or MetaCyc, so a group may be only a fragment of its pathway.

1. phosphoenolpyruvate:N-acetyl-D-mannosamine C-(1-carboxyvinyl)transferase (phosphate-hydrolysing, 2-carboxy-2-oxoethyl-forming), EC 2.5.1.56, 4.1.3.19
   N-Acetyl-D-mannosamine + H2O + Phosphoenolpyruvate -> Neu5Ac + Phosphate  (cytosol)
   Genes: WP_055153128.1

2. ATP:N-acyl-D-mannosamine 6-phosphotransferase, EC 2.7.1.60
   ATP + N-Acetyl-D-mannosamine -> N-Acetylmannosamine 6-phosphate + ADP + H+  (cytosol)
   Genes: WP_050640405.1

3. N-Acetyl-D-glucosamine 6-phosphate 2-epimerase, EC 5.1.3.9
   N-Acetyl-D-glucosamine 6-phosphate <-> N-Acetylmannosamine 6-phosphate  (cytosol)
   Genes: WP_050640406.1

4. UDP-N-acetylmuramate:NADP+ oxidoreductase, EC 1.1.1.158, 1.3.1.98
   NADP + UDP-MurNAc <-> UDP-N-acetylglucosamine enolpyruvate + NADPH + H+  (cytosol)
   Genes: WP_050641889.1

5. Acetyl-CoA:D-glucosamine-1-phosphate N-acetyltransferase, EC 2.3.1.157
   D-Glucosamine1-phosphate + Acetyl-CoA -> N-Acetyl-D-glucosamine1-phosphate + CoA + H+  (cytosol)
   Genes: WP_050642550.1

6. UTP:N-acetyl-alpha-D-glucosamine-1-phosphate uridylyltransferase, EC 2.7.7.23
   UTP + N-Acetyl-D-glucosamine1-phosphate -> PPi + UDP-N-acetylglucosamine  (cytosol)
   Genes: WP_050642550.1

7. Phosphoenolpyruvate:UDP-N-acetyl-D-glucosamine 1-carboxyvinyl-transferase, EC 2.5.1.7
   UDP-N-acetylglucosamine + Phosphoenolpyruvate -> Phosphate + UDP-N-acetylglucosamine enolpyruvate  (cytosol)
   Genes: MWG26_RS01780 [WP_025654423.1]

8. UDP-N-acetyl-D-glucosamine 4-epimerase, EC 5.1.3.2, 5.1.3.7
   UDP-N-acetylglucosamine -> UDP-N-acetyl-D-galactosamine  (cytosol)

9. UDP-N-acetyl-D-glucosamine 2-epimerase, EC 5.1.3.14
   UDP-N-acetylglucosamine -> UDP-N-acetyl-D-mannosamine  (cytosol)

10. ATP:N-acetyl-D-glucosamine 6-phosphotransferase, EC 2.7.1.59
   N-Acetyl-D-glucosamine + ATP -> ADP + H+ + N-Acetyl-D-glucosamine 6-phosphate  (cytosol)
   Genes: WP_050638918.1

11. N-Acetyl-D-glucosamine-6-phosphate amidohydrolase, EC 3.5.1.25
   N-Acetyl-D-glucosamine 6-phosphate + H2O <-> Acetate + D-Glucosamine phosphate  (cytosol)
   Genes: WP_055154693.1 or WP_050641381.1

12. D-glucosamine-6-phosphate aminohydrolase (ketol isomerizing), EC 3.5.99.6
   H2O + D-Glucosamine phosphate -> NH3 + D-fructose-6-phosphate  (cytosol)
   Genes: WP_055154692.1 or WP_055152427.1

13. D-Glucosamine 1-phosphate 1,6-phosphomutase, EC 5.4.2.10
   D-Glucosamine1-phosphate <-> D-Glucosamine phosphate  (cytosol)
   Genes: WP_055152268.1 or WP_050641896.1

Genes: WP_055154693.1, WP_050641381.1, WP_055153128.1, WP_050640405.1, WP_055154692.1, WP_055152427.1, WP_050640406.1, WP_050641889.1, MWG26_RS01780, WP_050642550.1, WP_050638918.1, WP_055152268.1, WP_050641896.1